A KEGG organism pathway
Organism: Klebsiella sp. LTGPAF-6F (Prokaryotes > Bacteria > Enterobacteria > Klebsiella)
Derived from the reference map by orthology, which does not show that the pathway is active here.

## Reactions
  1D-myo-Inositol 3-phosphate => myo-Inositol. 1D-myo-Inositol 3-phosphate + H2O <=> myo-Inositol + Orthophosphate (R01187, EC 3.1.3.25). Catalysed by myo-inositol-1(or 4)-monophosphatase: BJF97_08360, BJF97_21570.
  Inositol 1-phosphate => myo-Inositol. Inositol 1-phosphate + H2O <=> myo-Inositol + Orthophosphate (R01185, EC 3.1.3.25). Catalysed by myo-inositol-1(or 4)-monophosphatase: BJF97_08360, BJF97_21570.
  myo-Inositol <=> 2,4,6/3,5-Pentahydroxycyclohexanone. myo-Inositol + NAD+ <=> 2,4,6/3,5-Pentahydroxycyclohexanone + NADH + H+ (R01183, EC 1.1.1.18). Catalysed by myo-inositol 2-dehydrogenase / D-chiro-inositol 1-dehydrogenase: BJF97_03780, BJF97_07695, BJF97_19080.
  2,4,6/3,5-Pentahydroxycyclohexanone <=> 3D-3,5/4-Trihydroxycyclohexane-1,2-dione. 2,4,6/3,5-Pentahydroxycyclohexanone <=> 3D-3,5/4-Trihydroxycyclohexane-1,2-dione + H2O (R02782, EC 4.2.1.44). Catalysed by inosose dehydratase: BJF97_03790, BJF97_14565.
  3D-3,5/4-Trihydroxycyclohexane-1,2-dione => 5-Deoxy-D-glucuronate. 3D-3,5/4-Trihydroxycyclohexane-1,2-dione + H2O <=> 5-Deoxy-D-glucuronate (R08603, EC 3.7.1.22). Catalysed by 3D-(3,5/4)-trihydroxycyclohexane-1,2-dione acylhydrolase (decyclizing): BJF97_03775.
  5-Deoxy-D-glucuronate <=> 2-Deoxy-5-keto-D-gluconic acid (R08503, EC 5.3.1.30). Catalysed by 5-deoxy-glucuronate isomerase: BJF97_03760.
  2-Deoxy-5-keto-D-gluconic acid => 2-Deoxy-5-keto-D-gluconic acid 6-phosphate. 2-Deoxy-5-keto-D-gluconic acid + ATP <=> 2-Deoxy-5-keto-D-gluconic acid 6-phosphate + ADP (R05661, EC 2.7.1.92). Catalysed by 5-dehydro-2-deoxygluconokinase: BJF97_03770.
  3-Oxopropanoate => Acetyl-CoA. 3-Oxopropanoate + CoA + NAD+ <=> Acetyl-CoA + CO2 + NADH + H+ (R00705, EC 1.2.1.18, 1.2.1.27). Catalysed by malonate-semialdehyde dehydrogenase (acetylating) / methylmalonate-semialdehyde dehydrogenase: BJF97_03550, BJF97_03755.
  3-Oxopropanoate => Acetyl-CoA. 3-Oxopropanoate + CoA + NADP+ <=> Acetyl-CoA + CO2 + NADPH + H+ (R00706, EC 1.2.1.18). Catalysed by malonate-semialdehyde dehydrogenase (acetylating) / methylmalonate-semialdehyde dehydrogenase: BJF97_03550, BJF97_03755.
  Glycerone phosphate => D-Glyceraldehyde 3-phosphate. D-Glyceraldehyde 3-phosphate <=> Glycerone phosphate (R01015, EC 5.3.1.1). Catalysed by triosephosphate isomerase (TIM): BJF97_28205.
  myo-Inositol 4-phosphate => myo-Inositol. myo-Inositol 4-phosphate + H2O <=> myo-Inositol + Orthophosphate (R01186, EC 3.1.3.25). Catalysed by myo-inositol-1(or 4)-monophosphatase: BJF97_08360, BJF97_21570.
  Phytic acid => Inositol 1,2,3,5,6-pentakisphosphate. Phytic acid + H2O <=> Inositol 1,2,3,5,6-pentakisphosphate + Orthophosphate (R03372, EC 3.1.3.26). Catalysed by 4-phytase / acid phosphatase: BJF97_08350.
  1D-chiro-Inositol <=> 1-Keto-D-chiro-inositol. 1D-chiro-Inositol + NAD+ <=> 1-Keto-D-chiro-inositol + NADH + H+ (R09951, EC 1.1.1.369). Catalysed by myo-inositol 2-dehydrogenase / D-chiro-inositol 1-dehydrogenase: BJF97_03780, BJF97_07695, BJF97_19080.
  1-Keto-D-chiro-inositol <=> 2,4,6/3,5-Pentahydroxycyclohexanone (R09952, EC 5.3.99.11). Catalysed by 2-keto-myo-inositol isomerase: BJF97_03750.

The pathway described above: Inositol phosphate metabolism - Klebsiella sp. LTGPAF-6F
KEGG pathway kll00562
Class: Metabolism > Carbohydrate metabolism
